One subsystem of Path2Models BMID000000141622, a genome-scale metabolic model of Micromonospora aurantiaca (strain ATCC 27029 / DSM 43813 / JCM 10878 / NBRC 16125 / INA 9442): 6 reactions.
The model assigns no subsystems; reactions are grouped by the KEGG pathway of their KEGG reaction, so a group may be only a fragment of its pathway. Arrows are two-way because the pipeline did not curate directions.

- H2O + 3-Hydroxy-5,9,17-trioxo-4,5:9,10-disecoandrosta-1(10),2-dien-4-oate <=> H(+) + 2-Hydroxy-cis-hex-2,4-dienoate + 9,17-dioxo-1,2,3,4,10,19-hexanorandrostan-5-oate in the intracellular. 4,5:9,10-diseco-3-hydroxy-5,9,17-trioxoandrosta-1(10),2-diene-4-oate hydrolase ( (2Z,4Z)-2-hydroxyhexa-2,4-dienoate-forming) (EC 3.7.1.17), no gene assigned. KEGG R09883.
- H(+) + 3-Hydroxy-5,9,17-trioxo-4,5:9,10-disecoandrosta-1(10),2-dien-4-oate <=> 3,4-dihydroxy-9,10-secoandrosta-1,3,5(10)-triene-9,17-dione + dioxygen in the intracellular. 3,4-Dihydroxy-9,10-secoandrosta-1,3,5(10)-triene-9,17-dione:oxygen 4,5-oxidoreductase (decyclizing) (EC 1.13.11.25), no gene assigned. KEGG R04597.
- H(+) + H2O + 3,4-dihydroxy-9,10-secoandrosta-1,3,5(10)-triene-9,17-dione + flavin mononucleotide <=> FMNH2 + dioxygen + 3-hydroxy-9,10-secoandrosta-1,3,5(10)-triene-9,17-dione in the intracellular. 3-hydroxy-9,10-secoandrosta-1,3,5(10)-triene-9,17-dione,FMNH2:oxygen oxidoreductase (EC 1.14.14.12), no gene assigned. KEGG R09819.
- 3-hydroxy-9,10-secoandrosta-1,3,5(10)-triene-9,17-dione <=> 9alpha-hydroxyandrosta-1,4-diene-3,17-dione in the intracellular. R09885, no gene assigned. KEGG R09885.
- H2O + 9alpha-hydroxyandrosta-1,4-diene-3,17-dione + NAD(+) <=> H(+) + NADH(2-) + androsta-1,4-diene-3,17-dione + dioxygen in the intracellular. androsta-1,4-diene-3,17-dione,NADH:oxygen oxidoreductase (9alpha-hydroxylating) (EC 1.14.13.142), no gene assigned. KEGG R09860.
- androstenedione + an oxidized electron acceptor <=> AH2 + androsta-1,4-diene-3,17-dione in the intracellular. androstenedione:acceptor Delta1-oxidoreductase (EC 1.3.99.4), no gene assigned. KEGG R09884.

Subsystem: Steroid degradation